# Cardiolipin Biosynthesis CL(i-12:0/i-21:0/i-21:0/18:2(9Z,11Z)) (SMP0054240, PW055148)

Organism: Homo sapiens
Category: Disease

## Steps
1. NADH + Dihydroxyacetone phosphate + Hydrogen Ion => NAD + Glycerol 3-phosphate; enzyme: Glycerol-3-phosphate dehydrogenase [NAD(+)], cytoplasmic (GPD1)
2. Isododecanoyl-CoA + Glycerol 3-phosphate => Coenzyme A + LPA(i-12:0/0:0); enzyme: Glycerol-3-phosphate acyltransferase 1, mitochondrial (GPAM)
3. LPA(i-12:0/0:0) + Isoheneicosanoyl-CoA => Coenzyme A + PA(i-12:0/i-21:0); enzyme: 1-acyl-sn-glycerol-3-phosphate acyltransferase epsilon (AGPAT5)
4. Cytidine triphosphate + PA(i-12:0/i-21:0) => CDP-DG(i-12:0/i-21:0) + Pyrophosphate; enzyme: Phosphatidate cytidylyltransferase 2 (CDS2); EC 2.7.7.41
5. CDP-DG(i-12:0/i-21:0) + Glycerol 3-phosphate => Cytidine monophosphate + PGP(i-12:0/i-21:0); enzyme: CDP-diacylglycerol--glycerol-3-phosphate 3-phosphatidyltransferase, mitochondrial (PGS1); EC 2.7.8.5
6. Water + PGP(i-12:0/i-21:0) => Phosphate + PG(i-12:0/i-21:0); enzyme: Phosphatidylglycerophosphatase and protein-tyrosine phosphatase 1 (PTPMT1)
7. CDP-DG(i-21:0/18:2(9Z,11Z)) + PG(i-12:0/i-21:0) => Cytidine monophosphate + CL(i-12:0/i-21:0/i-21:0/18:2(9Z,11Z)); enzyme: Cardiolipin synthase (CRLS1)

## Linked pathways
Glycolysis via Dihydroxyacetone phosphate

## Proteins
Phosphatidate cytidylyltransferase 2 (CDS2, O95674); Cardiolipin synthase (CRLS1, Q9UJA2); CDP-diacylglycerol--glycerol-3-phosphate 3-phosphatidyltransferase, mitochondrial (PGS1, Q32NB8); Glycerol-3-phosphate acyltransferase 1, mitochondrial (GPAM, Q9HCL2); Glycerol-3-phosphate dehydrogenase [NAD(+)], cytoplasmic (GPD1, P21695); Phosphatidylglycerophosphatase and protein-tyrosine phosphatase 1 (PTPMT1, Q8WUK0); 1-acyl-sn-glycerol-3-phosphate acyltransferase epsilon (AGPAT5, Q9NUQ2)

## Metabolites
CDP-DG(i-12:0/i-21:0); CDP-DG(i-21:0/18:2(9Z,11Z)); CL(i-12:0/i-21:0/i-21:0/18:2(9Z,11Z)); Coenzyme A; Cytidine monophosphate; Cytidine triphosphate; Dihydroxyacetone phosphate; Glycerol 3-phosphate; Hydrogen Ion; Isododecanoyl-CoA; Isoheneicosanoyl-CoA; LPA(i-12:0/0:0); NAD; NADH; PA(i-12:0/i-21:0); PG(i-12:0/i-21:0); PGP(i-12:0/i-21:0); Phosphate; Pyrophosphate; Water

## Description
Cardiolipin (CL) is an important component of the inner mitochondrial membrane where it constitutes about 20% of the total lipid composition. It is essential for the optimal function of numerous enzymes that are involved in mitochondrial energy metabolism. (Wikipedia) Cardiolipin biosynthesis occurs mainly in the mitochondria, but there also exists an alternative synthesis route for CDP-diacylglycerol that takes place in the endoplasmic reticulum. This second route may supplement this pathway. All membrane-localized enzymes are coloured dark green in the image. First, dihydroxyacetone phosphate (or glycerone phosphate) from glycolysis is used by the cytosolic enzyme glycerol-3-phosphate dehydrogenase [NAD(+)] to synthesize sn-glycerol 3-phosphate. Second, the mitochondrial outer membrane enzyme glycerol-3-phosphate acyltransferase esterifies an acyl-group to the sn-1 position of sn-glycerol 3-phosphate to form 1-acyl-sn-glycerol 3-phosphate (lysophosphatidic acid or LPA). Third, the enzyme 1-acyl-sn-glycerol-3-phosphate acyltransferase converts LPA into phosphatidic acid (PA or 1,2-diacyl-sn-glycerol 3-phosphate) by esterifying an acyl-group to the sn-2 position of the glycerol backbone. PA is then transferred to the inner mitochondrial membrane to continue cardiolipin synthesis. Fourth, magnesium-dependent phosphatidate cytidylyltransferase catalyzes the conversion of PA into CDP-diacylglycerol. Fifth, CDP-diacylglycerol--glycerol-3-phosphate 3-phosphatidyltransferase synthesizes phosphatidylglycerophosphate (PGP). Sixth, phosphatidylglycerophosphatase and protein-tyrosine phosphatase dephosphorylates PGP to form phosphatidylglycerol (PG). Last, cardiolipin synthase catalyzes the synthesis of cardiolipin by transferring a phosphatidyl group from a second CDP-diacylglycerol to PG. It requires a divalent metal cation cofactor. Newly synthesized cardiolipins undergo remodeling, a process carried out by the enzyme tafazzin. A mutated tafazzin gene disrupts this post-synthetic remodeling and causes Barth syndrome (BTHS), an X-linked human disease (PMID: 16973164). BTHS patients seem to lack acyl specificity and consequently, many potential cardiolipin species can exist (PMID: 16226238).

## References
PMID 16678169, PMID 21173190, PMID 22409430, PMID 18238778, PMID 16460752, PMID 24549054, PMID 7772607, PMID 14702039, PMID 17974005